One subsystem of S18_minglc_871_04-11-2021 (andreas-wagner-uzh/community-assembly-2022), a genome-scale metabolic model of an organism or community that the file does not name: 6 reactions.
The model file names no subsystems; reactions are grouped by the subsystem or pathway that their identifiers have in BiGG, VMH, KEGG or MetaCyc, so a group may be only a fragment of its pathway.

1. N-Formyl-L-glutamate amidohydrolase
   H2O + N-Formyl-L-glutamate -> L-Glutamate + for  (cytosol)

2. rxn00862
   2-Oxoglutarate + L-Histidine <-> L-Glutamate + Imidazole pyruvate  (cytosol)

3. L-Histidinol:NAD+ oxidoreductase
   NAD + histd -> NADH + H+ + L-Histidinal  (cytosol)

4. L-Histidinal:NAD+ oxidoreductase
   H2O + NAD + L-Histidinal -> NADH + H+ + L-Histidine  (cytosol)

5. L-Histidine:beta-alanine ligase (AMP-forming)
   ATP + ala-B + L-Histidine -> PPi + AMP + Carnosine  (cytosol)

6. rxn00188
   H2O + N-Carbamyl-L-glutamate -> CO2 + NH3 + L-Glutamate  (cytosol)

Subsystem: Histidine metabolism